Transport in an organism or community that the file does not name
Subsystem of model_PC (akey7/RBC-GEM-akey7), a genome-scale metabolic model of an organism or community that the file does not name. It holds 142 reactions and 135 genes.
The model file names no subsystems; reactions are grouped by the subsystem or pathway that their identifiers have in BiGG, VMH, KEGG or MetaCyc, so a group may be only a fragment of its pathway.

- Oxyhemoglobin (Protonated Carbamino Deoxyhemoglobin) [cytosol] + O2 [cytosol] + 4.2735 enzyme_HBO2B2_fwd [protein compartment] <-> CO2 [cytosol] + H+ [cytosol] + Oxyhemoglobin (O2) [cytosol] + 4.2735 enzyme_HBO2B2_rev [protein compartment]. Oxyhemoglobin binding (Protonated Carbamino Hemoglobin), encoded by HBA1;HBA2 [HBA] or HBB or HBD or HBE1 or HBG1 or HBG2 or HBM or HBQ1 or HBZ. Similar to R-HSA-1237320.1 and R-HSA-1247668.4, without proton for balacing protonation effects as needed
- O2 [cytosol] + Deoxyhemoglobin [cytosol] + 4.2735 enzyme_HBO2B1_fwd [protein compartment] <-> Oxyhemoglobin (O2) [cytosol] + 4.2735 enzyme_HBO2B1_rev [protein compartment]. Oxyhemoglobin binding, encoded by HBA1;HBA2 [HBA] or HBB or HBD or HBE1 or HBG1 or HBG2 or HBM or HBQ1 or HBZ.
- Oxyhemoglobin (O2) [cytosol] + 4.2735 enzyme_OXYHBAOX_fwd [protein compartment] -> Superoxide [cytosol] + Methemoglobin [cytosol] + 4.2735 enzyme_OXYHBAOX_rev [protein compartment]. Auto-oxidation of oxyhemoglobin, encoded by HBA1;HBA2 [HBA] or HBB or HBD or HBE1 or HBG1 or HBG2 or HBM or HBQ1 or HBZ.
- 2 Ferrocytochrome b5 (Fe II) [cytosol] + Methemoglobin [cytosol] + 4.2735 enzyme_METHBCYTBR_fwd [protein compartment] -> 2 Ferricytochrome b5 (Fe III) [cytosol] + Deoxyhemoglobin [cytosol] + 4.2735 enzyme_METHBCYTBR_rev [protein compartment]. Nonenzymatic reduction of methemoglobin (Cytochrome b5), encoded by (CYB5A and HBA1;HBA2 [HBA]) or (CYB5A and HBB) or (CYB5A and HBD) or (CYB5A and HBE1) or (CYB5A and HBG1) or (CYB5A and HBG2) or (CYB5A and HBM) or (CYB5A and HBZ) or (CYB5A and HBQ1) or (CYB5B and HBA1;HBA2 [HBA]) or (CYB5B and HBB) or (CYB5B and HBD) or (CYB5B and HBE1) or (CYB5B and HBG1) or (CYB5B and HBG2) or (CYB5B and HBM) or (CYB5B and HBZ) or (CYB5B and HBQ1). Similar to R-HSA-1237320.1 and R-HSA-1247668.4, CO2 and proton for balacing protonation effects as needed
- 4 Deoxyhemoglobin [cytosol] + 2,3-bisphospho-D-glycerate [cytosol] + 4.2735 enzyme_HB23DPGB_fwd [protein compartment] <-> Deoxyhemoglobin (tetramer, 2,3-bisphospho-D-glycerate) [cytosol] + 4.2735 enzyme_HB23DPGB_rev [protein compartment]. Deoxyhemoglobin binding to 2,3-diphosphoglycerate, encoded by HBA1;HBA2 [HBA] or HBB or HBD or HBE1 or HBG1 or HBG2 or HBM or HBQ1 or HBZ.
- K+ [cytosol] + 4.2735 enzyme_Kt1_fwd [protein compartment] -> K+ [extracellular space] + 4.2735 enzyme_Kt1_rev [protein compartment]. Transport of potassium, encoded by KCNN4 or KCNAB2 or KCNK5 or PIEZO1 or P2RX1 or P2RX2 or P2RX7 or PANX1 or GRIA1 or TMEM109 or SLC22A4 or VDAC1.
- 2 Iron (III) [cytosol] + NADPH [cytosol] + 4.2735 enzyme_FE3RD_fwd [protein compartment] -> 2 Iron (II) [cytosol] + H+ [cytosol] + NADP+ [cytosol] + 4.2735 enzyme_FE3RD_rev [protein compartment]. Iron(III):NADP+ oxidoreductase, encoded by STEAP3.
- -> protein_ABCC4 [protein compartment] + 0.149532 Proteome Budget Constraint (Low abundance) [cytosol]. protein_ABCC4_pc concentration, encoded by ABCC4.
- -> protein_ABCE1 [protein compartment] + 0.0673228 Proteome Budget Constraint (Low abundance) [cytosol]. protein_ABCE1_pc concentration, encoded by ABCE1.
- -> protein_ACTA1 [protein compartment] + 0.0420376 Proteome Budget Constraint (Low abundance) [cytosol]. protein_ACTA1_pc concentration, encoded by ACTA1.
- -> protein_ACTB [protein compartment] + 0.0417243 Proteome Budget Constraint (Low abundance) [cytosol]. protein_ACTB_pc concentration, encoded by ACTB.
- -> protein_ACTC1 [protein compartment] + 0.0420055 Proteome Budget Constraint (Low abundance) [cytosol]. protein_ACTC1_pc concentration, encoded by ACTC1.
- -> protein_ACTG1 [protein compartment] + 0.0417804 Proteome Budget Constraint (Low abundance) [cytosol]. protein_ACTG1_pc concentration, encoded by ACTG1.
- -> protein_ACTG2 [protein compartment] + 0.0418644 Proteome Budget Constraint (Low abundance) [cytosol]. protein_ACTG2_pc concentration, encoded by ACTG2.
- -> protein_ADA [protein compartment] + 0.040754 Proteome Budget Constraint (Low abundance) [cytosol]. protein_ADA_pc concentration, encoded by ADA.
- -> protein_ADK [protein compartment] + 0.040541 Proteome Budget Constraint (Low abundance) [cytosol]. protein_ADK_pc concentration, encoded by ADK.
- -> protein_AK1 [protein compartment] + 0.0216377 Proteome Budget Constraint (Low abundance) [cytosol]. protein_AK1_pc concentration, encoded by AK1.
- -> protein_ALDOA [protein compartment] + 0.0394227 Proteome Budget Constraint (Low abundance) [cytosol]. protein_ALDOA_pc concentration, encoded by ALDOA.
- -> protein_ALDOB [protein compartment] + 0.0394747 Proteome Budget Constraint (Low abundance) [cytosol]. protein_ALDOB_pc concentration, encoded by ALDOB.
- -> protein_ALDOC [protein compartment] + 0.0394535 Proteome Budget Constraint (Low abundance) [cytosol]. protein_ALDOC_pc concentration, encoded by ALDOC.
- -> protein_AMPD3 [protein compartment] + 0.0888044 Proteome Budget Constraint (Low abundance) [cytosol]. protein_AMPD3_pc concentration, encoded by AMPD3.
- -> protein_APRT [protein compartment] + 0.0196056 Proteome Budget Constraint (Low abundance) [cytosol]. protein_APRT_pc concentration, encoded by APRT.
- -> protein_AQP1 [protein compartment] + 0.0285257 Proteome Budget Constraint (Low abundance) [cytosol]. protein_AQP1_pc concentration, encoded by AQP1.
- -> protein_AQP3 [protein compartment] + 0.0315425 Proteome Budget Constraint (Low abundance) [cytosol]. protein_AQP3_pc concentration, encoded by AQP3.
- -> protein_ATP1A1 [protein compartment] + 0.112872 Proteome Budget Constraint (Low abundance) [cytosol]. protein_ATP1A1_pc concentration, encoded by ATP1A1.
- -> protein_ATP1A3 [protein compartment] + 0.111721 Proteome Budget Constraint (Low abundance) [cytosol]. protein_ATP1A3_pc concentration, encoded by ATP1A3.
- -> protein_ATP1A4 [protein compartment] + 0.114158 Proteome Budget Constraint (Low abundance) [cytosol]. protein_ATP1A4_pc concentration, encoded by ATP1A4.
- -> protein_ATP1B1 [protein compartment] + 0.035067 Proteome Budget Constraint (Low abundance) [cytosol]. protein_ATP1B1_pc concentration, encoded by ATP1B1.
- -> protein_ATP1B2 [protein compartment] + 0.0333708 Proteome Budget Constraint (Low abundance) [cytosol]. protein_ATP1B2_pc concentration, encoded by ATP1B2.
- -> protein_ATP1B3 [protein compartment] + 0.0315163 Proteome Budget Constraint (Low abundance) [cytosol]. protein_ATP1B3_pc concentration, encoded by ATP1B3.
- -> protein_ATP2B1 [protein compartment] + 0.134663 Proteome Budget Constraint (Low abundance) [cytosol]. protein_ATP2B1_pc concentration, encoded by ATP2B1.
- -> protein_ATP2B4 [protein compartment] + 0.13791 Proteome Budget Constraint (Low abundance) [cytosol]. protein_ATP2B4_pc concentration, encoded by ATP2B4.
- -> protein_BLVRA [protein compartment] + 0.0334242 Proteome Budget Constraint (Low abundance) [cytosol]. protein_BLVRA_pc concentration, encoded by BLVRA.
- -> protein_BLVRB [protein compartment] + 0.0221192 Proteome Budget Constraint (Low abundance) [cytosol]. protein_BLVRB_pc concentration, encoded by BLVRB.
- -> protein_BPGM [protein compartment] + 0.0300009 Proteome Budget Constraint (Low abundance) [cytosol]. protein_BPGM_pc concentration, encoded by BPGM.
- -> protein_BSG [protein compartment] + 0.0421859 Proteome Budget Constraint (Low abundance) [cytosol]. protein_BSG_pc concentration, encoded by BSG.
- -> protein_CACNA1A [protein compartment] + 0.282594 Proteome Budget Constraint (Low abundance) [cytosol]. protein_CACNA1A_pc concentration, encoded by CACNA1A.
- -> protein_CDC37 [protein compartment] + 0.0444498 Proteome Budget Constraint (Low abundance) [cytosol]. protein_CDC37_pc concentration, encoded by CDC37.
- -> protein_CFTR [protein compartment] + 0.168159 Proteome Budget Constraint (Low abundance) [cytosol]. protein_CFTR_pc concentration, encoded by CFTR.
- -> protein_CYB5A [protein compartment] + 0.0112582 Proteome Budget Constraint (Low abundance) [cytosol]. protein_CYB5A_pc concentration, encoded by CYB5A.
- -> protein_CYB5B [protein compartment] + 0.0166853 Proteome Budget Constraint (Low abundance) [cytosol]. protein_CYB5B_pc concentration, encoded by CYB5B.
- -> protein_CYB5R3 [protein compartment] + 0.0316284 Proteome Budget Constraint (Low abundance) [cytosol]. protein_CYB5R3_pc concentration, encoded by CYB5R3.
- -> protein_DERL1 [protein compartment] + 0.0288076 Proteome Budget Constraint (Low abundance) [cytosol]. protein_DERL1_pc concentration, encoded by DERL1.
- -> protein_EMB [protein compartment] + 0.0368776 Proteome Budget Constraint (Low abundance) [cytosol]. protein_EMB_pc concentration, encoded by EMB.
- -> protein_ENO1 [protein compartment] + 0.0471685 Proteome Budget Constraint (Low abundance) [cytosol]. protein_ENO1_pc concentration, encoded by ENO1.
- -> protein_ENO2 [protein compartment] + 0.04725 Proteome Budget Constraint (Low abundance) [cytosol]. protein_ENO2_pc concentration, encoded by ENO2.
- -> protein_ENO3 [protein compartment] + 0.0469875 Proteome Budget Constraint (Low abundance) [cytosol]. protein_ENO3_pc concentration, encoded by ENO3.
- -> protein_FAF1 [protein compartment] + 0.0739152 Proteome Budget Constraint (Low abundance) [cytosol]. protein_FAF1_pc concentration, encoded by FAF1.
- -> protein_FAF2 [protein compartment] + 0.0526098 Proteome Budget Constraint (Low abundance) [cytosol]. protein_FAF2_pc concentration, encoded by FAF2.
- -> protein_G6PD [protein compartment] + 0.0592522 Proteome Budget Constraint (Low abundance) [cytosol]. protein_G6PD_pc concentration, encoded by G6PD.
- -> protein_GAPDH [protein compartment] + 0.0360559 Proteome Budget Constraint (Low abundance) [cytosol]. protein_GAPDH_pc concentration, encoded by GAPDH.
- -> protein_GAPDHS [protein compartment] + 0.0445038 Proteome Budget Constraint (Low abundance) [cytosol]. protein_GAPDHS_pc concentration, encoded by GAPDHS.
- -> protein_GPI [protein compartment] + 0.0631496 Proteome Budget Constraint (Low abundance) [cytosol]. protein_GPI_pc concentration, encoded by GPI.
- -> protein_GPX1 [protein compartment] + 0.0220401 Proteome Budget Constraint (Low abundance) [cytosol]. protein_GPX1_pc concentration, encoded by GPX1.
- -> protein_GPX4 [protein compartment] + 0.0194804 Proteome Budget Constraint (Low abundance) [cytosol]. protein_GPX4_pc concentration, encoded by GPX4.
- -> protein_GRIA1 [protein compartment] + 0.101507 Proteome Budget Constraint (Low abundance) [cytosol]. protein_GRIA1_pc concentration, encoded by GRIA1.
- -> protein_GSR [protein compartment] + 0.0517012 Proteome Budget Constraint (Low abundance) [cytosol]. protein_GSR_pc concentration, encoded by GSR.
- -> protein_HBA [protein compartment] + 0.0152594 Hemoglobin Budget Constraint [cytosol]. protein_HBA_pc concentration, encoded by HBA1;HBA2 [HBA].
- -> protein_HBB [protein compartment] + 0.0159972 Hemoglobin Budget Constraint [cytosol]. protein_HBB_pc concentration, encoded by HBB.
- -> protein_HBD [protein compartment] + 0.0160563 Hemoglobin Budget Constraint [cytosol]. protein_HBD_pc concentration, encoded by HBD.
- -> protein_HBE1 [protein compartment] + 0.0162047 Hemoglobin Budget Constraint [cytosol]. protein_HBE1_pc concentration, encoded by HBE1.
- -> protein_HBG1 [protein compartment] + 0.0161273 Hemoglobin Budget Constraint [cytosol]. protein_HBG1_pc concentration, encoded by HBG1.
- -> protein_HBG2 [protein compartment] + 0.0161253 Hemoglobin Budget Constraint [cytosol]. protein_HBG2_pc concentration, encoded by HBG2.
- -> protein_HBM [protein compartment] + 0.0156149 Hemoglobin Budget Constraint [cytosol]. protein_HBM_pc concentration, encoded by HBM.
- -> protein_HBQ1 [protein compartment] + 0.0155076 Hemoglobin Budget Constraint [cytosol]. protein_HBQ1_pc concentration, encoded by HBQ1.
- -> protein_HBZ [protein compartment] + 0.0156379 Hemoglobin Budget Constraint [cytosol]. protein_HBZ_pc concentration, encoded by HBZ.
- -> protein_HK1 [protein compartment] + 0.102191 Proteome Budget Constraint (Low abundance) [cytosol]. protein_HK1_pc concentration, encoded by HK1.
- -> protein_HK3 [protein compartment] + 0.0989974 Proteome Budget Constraint (Low abundance) [cytosol]. protein_HK3_pc concentration, encoded by HK3.
- -> protein_HPRT1 [protein compartment] + 0.0245772 Proteome Budget Constraint (Low abundance) [cytosol]. protein_HPRT1_pc concentration, encoded by HPRT1.
- -> protein_HSP90AA1 [protein compartment] + 0.0846176 Proteome Budget Constraint (Low abundance) [cytosol]. protein_HSP90AA1_pc concentration, encoded by HSP90AA1.
- -> protein_HSP90AB1 [protein compartment] + 0.0832231 Proteome Budget Constraint (Low abundance) [cytosol]. protein_HSP90AB1_pc concentration, encoded by HSP90AB1.
- -> protein_HSPA8 [protein compartment] + 0.0708843 Proteome Budget Constraint (Low abundance) [cytosol]. protein_HSPA8_pc concentration, encoded by HSPA8.
- -> protein_KCNAB2 [protein compartment] + 0.0410079 Proteome Budget Constraint (Low abundance) [cytosol]. protein_KCNAB2_pc concentration, encoded by KCNAB2.
- -> protein_KCNK5 [protein compartment] + 0.0551264 Proteome Budget Constraint (Low abundance) [cytosol]. protein_KCNK5_pc concentration, encoded by KCNK5.
- -> protein_KCNN4 [protein compartment] + 0.0477163 Proteome Budget Constraint (Low abundance) [cytosol]. protein_KCNN4_pc concentration, encoded by KCNN4.
- -> protein_LDHA [protein compartment] + 0.0366914 Proteome Budget Constraint (Low abundance) [cytosol]. protein_LDHA_pc concentration, encoded by LDHA.
- -> protein_LDHB [protein compartment] + 0.0366321 Proteome Budget Constraint (Low abundance) [cytosol]. protein_LDHB_pc concentration, encoded by LDHB.
- -> protein_LHPP [protein compartment] + 0.0291611 Proteome Budget Constraint (Low abundance) [cytosol]. protein_LHPP_pc concentration, encoded by LHPP.
- -> protein_NPLOC4 [protein compartment] + 0.0681075 Proteome Budget Constraint (Low abundance) [cytosol]. protein_NPLOC4_pc concentration, encoded by NPLOC4.
- -> protein_NSF [protein compartment] + 0.0825906 Proteome Budget Constraint (Low abundance) [cytosol]. protein_NSF_pc concentration, encoded by NSF.
- -> protein_NSFL1C [protein compartment] + 0.0405543 Proteome Budget Constraint (Low abundance) [cytosol]. protein_NSFL1C_pc concentration, encoded by NSFL1C.
- -> protein_NT5C2 [protein compartment] + 0.0649551 Proteome Budget Constraint (Low abundance) [cytosol]. protein_NT5C2_pc concentration, encoded by NT5C2.
- -> protein_P2RX1 [protein compartment] + 0.0449867 Proteome Budget Constraint (Low abundance) [cytosol]. protein_P2RX1_pc concentration, encoded by P2RX1.
- -> protein_P2RX2 [protein compartment] + 0.0517588 Proteome Budget Constraint (Low abundance) [cytosol]. protein_P2RX2_pc concentration, encoded by P2RX2.
- -> protein_P2RX7 [protein compartment] + 0.0685965 Proteome Budget Constraint (Low abundance) [cytosol]. protein_P2RX7_pc concentration, encoded by P2RX7.
- -> protein_PANX1 [protein compartment] + 0.0480457 Proteome Budget Constraint (Low abundance) [cytosol]. protein_PANX1_pc concentration, encoded by PANX1.
- -> protein_PFKL [protein compartment] + 0.0850177 Proteome Budget Constraint (Low abundance) [cytosol]. protein_PFKL_pc concentration, encoded by PFKL.
- -> protein_PFKM [protein compartment] + 0.0851859 Proteome Budget Constraint (Low abundance) [cytosol]. protein_PFKM_pc concentration, encoded by PFKM.
- -> protein_PFKP [protein compartment] + 0.0855964 Proteome Budget Constraint (Low abundance) [cytosol]. protein_PFKP_pc concentration, encoded by PFKP.
- -> protein_PGAM1 [protein compartment] + 0.0288027 Proteome Budget Constraint (Low abundance) [cytosol]. protein_PGAM1_pc concentration, encoded by PGAM1.
- -> protein_PGD [protein compartment] + 0.0531385 Proteome Budget Constraint (Low abundance) [cytosol]. protein_PGD_pc concentration, encoded by PGD.
- -> protein_PGK1 [protein compartment] + 0.0446173 Proteome Budget Constraint (Low abundance) [cytosol]. protein_PGK1_pc concentration, encoded by PGK1.
- -> protein_PGK2 [protein compartment] + 0.0448018 Proteome Budget Constraint (Low abundance) [cytosol]. protein_PGK2_pc concentration, encoded by PGK2.
- -> protein_PGLS [protein compartment] + 0.0275416 Proteome Budget Constraint (Low abundance) [cytosol]. protein_PGLS_pc concentration, encoded by PGLS.
- -> protein_PGM2 [protein compartment] + 0.0682777 Proteome Budget Constraint (Low abundance) [cytosol]. protein_PGM2_pc concentration, encoded by PGM2.
- -> protein_PIEZO1 [protein compartment] + 0.286787 Proteome Budget Constraint (Low abundance) [cytosol]. protein_PIEZO1_pc concentration, encoded by PIEZO1.
- -> protein_PKLR [protein compartment] + 0.0618306 Proteome Budget Constraint (Low abundance) [cytosol]. protein_PKLR_pc concentration, encoded by PKLR.
- -> protein_PKM [protein compartment] + 0.0579384 Proteome Budget Constraint (Low abundance) [cytosol]. protein_PKM_pc concentration, encoded by PKM.
- -> protein_PLAA [protein compartment] + 0.0871453 Proteome Budget Constraint (Low abundance) [cytosol]. protein_PLAA_pc concentration, encoded by PLAA.
- -> protein_PNP [protein compartment] + 0.0321156 Proteome Budget Constraint (Low abundance) [cytosol]. protein_PNP_pc concentration, encoded by PNP.
- -> protein_PPA1 [protein compartment] + 0.0326517 Proteome Budget Constraint (Low abundance) [cytosol]. protein_PPA1_pc concentration, encoded by PPA1.
- -> protein_PPA2 [protein compartment] + 0.0379199 Proteome Budget Constraint (Low abundance) [cytosol]. protein_PPA2_pc concentration, encoded by PPA2.
- -> protein_PRPS1 [protein compartment] + 0.0348319 Proteome Budget Constraint (Low abundance) [cytosol]. protein_PRPS1_pc concentration, encoded by PRPS1.
- -> protein_PRPS1L1 [protein compartment] + 0.034834 Proteome Budget Constraint (Low abundance) [cytosol]. protein_PRPS1L1_pc concentration, encoded by PRPS1L1.
- -> protein_PRPS2 [protein compartment] + 0.0347648 Proteome Budget Constraint (Low abundance) [cytosol]. protein_PRPS2_pc concentration, encoded by PRPS2.
- -> protein_PRUNE1 [protein compartment] + 0.05018 Proteome Budget Constraint (Low abundance) [cytosol]. protein_PRUNE1_pc concentration, encoded by PRUNE1.
- -> protein_RHAG [protein compartment] + 0.0441945 Proteome Budget Constraint (Low abundance) [cytosol]. protein_RHAG_pc concentration, encoded by RHAG.
- -> protein_RHCE [protein compartment] + 0.0454618 Proteome Budget Constraint (Low abundance) [cytosol]. protein_RHCE_pc concentration, encoded by RHCE.
- -> protein_RHD [protein compartment] + 0.0452142 Proteome Budget Constraint (Low abundance) [cytosol]. protein_RHD_pc concentration, encoded by RHD.
- -> protein_RPE [protein compartment] + 0.0249195 Proteome Budget Constraint (Low abundance) [cytosol]. protein_RPE_pc concentration, encoded by RPE.
- -> protein_RPIA [protein compartment] + 0.0332727 Proteome Budget Constraint (Low abundance) [cytosol]. protein_RPIA_pc concentration, encoded by RPIA.
- -> protein_RUVBL1 [protein compartment] + 0.0502215 Proteome Budget Constraint (Low abundance) [cytosol]. protein_RUVBL1_pc concentration, encoded by RUVBL1.
- -> protein_RUVBL2 [protein compartment] + 0.051147 Proteome Budget Constraint (Low abundance) [cytosol]. protein_RUVBL2_pc concentration, encoded by RUVBL2.
- -> protein_SCN4A [protein compartment] + 0.207998 Proteome Budget Constraint (Low abundance) [cytosol]. protein_SCN4A_pc concentration, encoded by SCN4A.
- -> protein_SCN9A [protein compartment] + 0.226364 Proteome Budget Constraint (Low abundance) [cytosol]. protein_SCN9A_pc concentration, encoded by SCN9A.
- -> protein_SLC16A1 [protein compartment] + 0.0539538 Proteome Budget Constraint (Low abundance) [cytosol]. protein_SLC16A1_pc concentration, encoded by SLC16A1.
- -> protein_SLC16A7 [protein compartment] + 0.0522149 Proteome Budget Constraint (Low abundance) [cytosol]. protein_SLC16A7_pc concentration, encoded by SLC16A7.
- -> protein_SLC22A4 [protein compartment] + 0.0621546 Proteome Budget Constraint (Low abundance) [cytosol]. protein_SLC22A4_pc concentration, encoded by SLC22A4.
- -> protein_SLC29A1 [protein compartment] + 0.050224 Proteome Budget Constraint (Low abundance) [cytosol]. protein_SLC29A1_pc concentration, encoded by SLC29A1.
- -> protein_SLC2A1 [protein compartment] + 0.0540893 Proteome Budget Constraint (Low abundance) [cytosol]. protein_SLC2A1_pc concentration, encoded by SLC2A1.
- -> protein_SLC2A14 [protein compartment] + 0.0563216 Proteome Budget Constraint (Low abundance) [cytosol]. protein_SLC2A14_pc concentration, encoded by SLC2A14.
- -> protein_SLC2A2 [protein compartment] + 0.057491 Proteome Budget Constraint (Low abundance) [cytosol]. protein_SLC2A2_pc concentration, encoded by SLC2A2.
- -> protein_SLC2A3 [protein compartment] + 0.0539238 Proteome Budget Constraint (Low abundance) [cytosol]. protein_SLC2A3_pc concentration, encoded by SLC2A3.
- -> protein_SLC2A4 [protein compartment] + 0.0547858 Proteome Budget Constraint (Low abundance) [cytosol]. protein_SLC2A4_pc concentration, encoded by SLC2A4.
- -> protein_SLC43A3 [protein compartment] + 0.0545354 Proteome Budget Constraint (Low abundance) [cytosol]. protein_SLC43A3_pc concentration, encoded by SLC43A3.
- -> protein_SOD1 [protein compartment] + 0.0159296 Proteome Budget Constraint (Low abundance) [cytosol]. protein_SOD1_pc concentration, encoded by SOD1.
- -> protein_STEAP3 [protein compartment] + 0.0546072 Proteome Budget Constraint (Low abundance) [cytosol]. protein_STEAP3_pc concentration, encoded by STEAP3.
- -> protein_TALDO1 [protein compartment] + 0.0375378 Proteome Budget Constraint (Low abundance) [cytosol]. protein_TALDO1_pc concentration, encoded by TALDO1.
- -> protein_TKT [protein compartment] + 0.0678781 Proteome Budget Constraint (Low abundance) [cytosol]. protein_TKT_pc concentration, encoded by TKT.
- -> protein_TMEM109 [protein compartment] + 0.0262188 Proteome Budget Constraint (Low abundance) [cytosol]. protein_TMEM109_pc concentration, encoded by TMEM109.
- -> protein_TPI1 [protein compartment] + 0.0266682 Proteome Budget Constraint (Low abundance) [cytosol]. protein_TPI1_pc concentration, encoded by TPI1.
- -> protein_TRPC6 [protein compartment] + 0.106317 Proteome Budget Constraint (Low abundance) [cytosol]. protein_TRPC6_pc concentration, encoded by TRPC6.
- -> protein_TRPV2 [protein compartment] + 0.0859642 Proteome Budget Constraint (Low abundance) [cytosol]. protein_TRPV2_pc concentration, encoded by TRPV2.
- -> protein_UBXN1 [protein compartment] + 0.0333149 Proteome Budget Constraint (Low abundance) [cytosol]. protein_UBXN1_pc concentration, encoded by UBXN1.
- -> protein_UBXN6 [protein compartment] + 0.0497512 Proteome Budget Constraint (Low abundance) [cytosol]. protein_UBXN6_pc concentration, encoded by UBXN6.
- -> protein_UBXN7 [protein compartment] + 0.0548366 Proteome Budget Constraint (Low abundance) [cytosol]. protein_UBXN7_pc concentration, encoded by UBXN7.
- -> protein_UFD1 [protein compartment] + 0.034498 Proteome Budget Constraint (Low abundance) [cytosol]. protein_UFD1_pc concentration, encoded by UFD1.
- -> protein_VCP [protein compartment] + 0.0892958 Proteome Budget Constraint (Low abundance) [cytosol]. protein_VCP_pc concentration, encoded by VCP.
- -> protein_VCPIP1 [protein compartment] + 0.134313 Proteome Budget Constraint (Low abundance) [cytosol]. protein_VCPIP1_pc concentration, encoded by VCPIP1.
- -> protein_VDAC1 [protein compartment] + 0.0307753 Proteome Budget Constraint (Low abundance) [cytosol]. protein_VDAC1_pc concentration, encoded by VDAC1.
- -> protein_VPS4A [protein compartment] + 0.0488985 Proteome Budget Constraint (Low abundance) [cytosol]. protein_VPS4A_pc concentration, encoded by VPS4A.
- -> protein_VPS4B [protein compartment] + 0.0493006 Proteome Budget Constraint (Low abundance) [cytosol]. protein_VPS4B_pc concentration, encoded by VPS4B.

Genes: HBA1;HBA2, HBB, HBD, HBE1, HBG1, HBG2, HBM, HBQ1, HBZ, CYB5A, CYB5B, KCNN4, KCNAB2, KCNK5, PIEZO1, P2RX1, P2RX2, P2RX7, PANX1, GRIA1, TMEM109, SLC22A4, VDAC1, STEAP3, ABCC4, ABCE1, ACTA1, ACTB, ACTC1, ACTG1, ACTG2, ADA, ADK, AK1, ALDOA, ALDOB, ALDOC, AMPD3, APRT, AQP1, AQP3, ATP1A1, ATP1A3, ATP1A4, ATP1B1, ATP1B2, ATP1B3, ATP2B1, ATP2B4, BLVRA, BLVRB, BPGM, BSG, CACNA1A, CDC37, CFTR, CYB5R3, DERL1, EMB, ENO1, ENO2, ENO3, FAF1, FAF2, G6PD, GAPDH, GAPDHS, GPI, GPX1, GPX4, GSR, HK1, HK3, HPRT1, HSP90AA1, HSP90AB1, HSPA8, LDHA, LDHB, LHPP, NPLOC4, NSF, NSFL1C, NT5C2, PFKL, PFKM, PFKP, PGAM1, PGD, PGK1, PGK2, PGLS, PGM2, PKLR, PKM, PLAA, PNP, PPA1, PPA2, PRPS1, PRPS1L1, PRPS2, PRUNE1, RHAG, RHCE, RHD, RPE, RPIA, RUVBL1, RUVBL2, SCN4A, SCN9A, SLC16A1, SLC16A7, SLC29A1, SLC2A1, SLC2A14, SLC2A2, SLC2A3, SLC2A4, SLC43A3, SOD1, TALDO1, TKT, TPI1, TRPC6, TRPV2, UBXN1, UBXN6, UBXN7, UFD1, VCP, VCPIP1, VPS4A, VPS4B